One subsystem of P2_B6 (Mvgnu/glyclact), a genome-scale metabolic model of an organism or community that the file does not name: 50 reactions and 14 genes.
The model file names no subsystems; reactions are grouped by the subsystem or pathway that their identifiers have in BiGG, VMH, KEGG or MetaCyc, so a group may be only a fragment of its pathway.

1. 3-cis-2-trans-enoyl-CoA isomerase, EC 5.3.3.8
   Tetradecenoyl-CoA (n-C14:1CoA) ⇌ Trans-Tetradec-2-enoyl-CoA  (cytosol)
   Genes: PPNIJLAK_02434 or PPNIJLAK_03077

2. 3-hydroxyacyl-CoA dehydratase (3-hydroxytetradecanoyl-CoA), EC 4.2.1.17, 4.2.1.74
   (S)-3-Hydroxytetradecanoyl-CoA ⇌ H2O + Trans-Tetradec-2-enoyl-CoA  (cytosol)
   Genes: PPNIJLAK_02434 or PPNIJLAK_03077

3. 3-cis-2-trans-enoyl-CoA isomerase, EC 5.3.3.8
   Hexadecenoyl-CoA (n-C16:1CoA) ⇌ Trans-Hexadec-2-enoyl-CoA  (cytosol)
   Genes: PPNIJLAK_02434 or PPNIJLAK_03077

4. 3-hydroxyacyl-CoA dehydratase (3-hydroxyhexadecanoyl-CoA), EC 4.2.1.17, 4.2.1.74
   (S)-3-Hydroxyhexadecanoyl-CoA ⇌ H2O + Trans-Hexadec-2-enoyl-CoA  (cytosol)
   Genes: PPNIJLAK_02434 or PPNIJLAK_03077

5. 3-cis-2-trans-enoyl-CoA isomerase, EC 5.3.3.8
   Octadecenoyl-CoA (n-C18:1CoA) ⇌ Trans-Octadec-2-enoyl-CoA  (cytosol)
   Genes: PPNIJLAK_02434 or PPNIJLAK_03077

6. 3-hydroxyacyl-CoA dehydratase (3-hydroxyoctadecanoyl-CoA), EC 4.2.1.134, 4.2.1.17
   (S)-3-Hydroxyoctadecanoyl-CoA ⇌ H2O + Trans-Octadec-2-enoyl-CoA  (cytosol)
   Genes: PPNIJLAK_02434 or PPNIJLAK_03077

7. 3-ketoacyl-CoA thiolase
   3-Oxododecanoyl-CoA + CoA → Acetyl-CoA + Decanoyl-CoA (n-C10:0CoA)  (cytosol)
   Genes: PPNIJLAK_03076

8. Acetyl-CoA C-acetyltransferase, EC 2.3.1.9
   2 Acetyl-CoA ⇌ Acetoacetyl-CoA + CoA  (cytosol)
   Genes: PPNIJLAK_00842 or PPNIJLAK_01103 or PPNIJLAK_02436 or PPNIJLAK_03076

9. 3-hydroxyacyl-CoA dehydrogenase (acetoacetyl-CoA), EC 1.1.1.35
   Acetoacetyl-CoA + H+ + NADH ⇌ (S)-3-Hydroxybutanoyl-CoA + NAD+  (cytosol)
   Genes: PPNIJLAK_02123 or PPNIJLAK_02435 or PPNIJLAK_03077

10. 3-hydroxyacyl-CoA dehydratase (3-hydroxybutanoyl-CoA), EC 4.2.1.150, 4.2.1.17, 4.2.1.55
   (S)-3-Hydroxybutanoyl-CoA ⇌ Crotonoyl-CoA + H2O  (cytosol)
   Genes: PPNIJLAK_02434 or PPNIJLAK_03077

11. Acyl-CoA dehydrogenase (butanoyl-CoA)
   Crotonoyl-CoA + FADH2 → Butanoyl-CoA + FAD  (cytosol)
   Genes: PPNIJLAK_02269

12. Acetyl-CoA C-acyltransferase (butanoyl-CoA) (r), EC 2.3.1.16, 2.3.1.9
   Acetyl-CoA + Butanoyl-CoA ⇌ 3-Oxohexanoyl-CoA + CoA  (cytosol)
   Genes: PPNIJLAK_03076

13. 3-ketoacyl-CoA thiolase
   3-Oxohexanoyl-CoA + CoA → Acetyl-CoA + Butanoyl-CoA  (cytosol)
   Genes: PPNIJLAK_03076

14. Acetyl-CoA C-acyltransferase (hexanoyl-CoA) (r), EC 2.3.1.9
   Acetyl-CoA + Hexanoyl-CoA (n-C6:0CoA) ⇌ 3-Oxooctanoyl-CoA + CoA  (cytosol)
   Genes: PPNIJLAK_03076

15. 3-ketoacyl-CoA thiolase
   3-Oxooctanoyl-CoA + CoA → Acetyl-CoA + Hexanoyl-CoA (n-C6:0CoA)  (cytosol)
   Genes: PPNIJLAK_03076

16. Acetyl-CoA C-acyltransferase (octanoyl-CoA) (r), EC 2.3.1.16, 2.3.1.9
   Acetyl-CoA + Octanoyl-CoA (n-C8:0CoA) ⇌ 3-Oxodecanoyl-CoA + CoA  (cytosol)
   Genes: PPNIJLAK_03076

17. 3-ketoacyl-CoA thiolase
   3-Oxodecanoyl-CoA + CoA → Acetyl-CoA + Octanoyl-CoA (n-C8:0CoA)  (cytosol)
   Genes: PPNIJLAK_03076

18. Acetyl-CoA C-acyltransferase (decanoyl-CoA) (r), EC 2.3.1.9
   Acetyl-CoA + Decanoyl-CoA (n-C10:0CoA) ⇌ 3-Oxododecanoyl-CoA + CoA  (cytosol)
   Genes: PPNIJLAK_00842 or PPNIJLAK_03076

19. 3-hydroxyacyl-CoA dehydrogenase (3-oxododecanoyl-CoA), EC 1.1.1.211, 1.1.1.35
   3-Oxododecanoyl-CoA + H+ + NADH ⇌ (S)-3-Hydroxydodecanoyl-CoA + NAD+  (cytosol)
   Genes: PPNIJLAK_02123 or PPNIJLAK_03077

20. 3-hydroxyacyl-CoA dehydratase (3-hydroxydodecanoyl-CoA), EC 4.2.1.17, 4.2.1.74
   (S)-3-Hydroxydodecanoyl-CoA ⇌ Trans-Dodec-2-enoyl-CoA + H2O  (cytosol)
   Genes: PPNIJLAK_02434 or PPNIJLAK_03077

21. 3-hydroxyacyl-CoA dehydrogenase (3-oxododecanoyl-CoA), EC 1.1.1.211, 1.1.1.35
   (S)-3-Hydroxydodecanoyl-CoA + NAD+ → 3-Oxododecanoyl-CoA + H+ + NADH  (cytosol)
   Genes: PPNIJLAK_02435 or PPNIJLAK_03077

22. Acetyl-CoA C-acyltransferase (dodecanoyl-CoA) (r), EC 2.3.1.16, 2.3.1.9
   Acetyl-CoA + Dodecanoyl-CoA (n-C12:0CoA) ⇌ 3-Oxotetradecanoyl-CoA + CoA  (cytosol)
   Genes: PPNIJLAK_03076

23. 3-ketoacyl-CoA thiolase
   3-Oxotetradecanoyl-CoA + CoA → Acetyl-CoA + Dodecanoyl-CoA (n-C12:0CoA)  (cytosol)
   Genes: PPNIJLAK_03076

24. Acetyl-CoA C-acyltransferase (tetradecanoyl-CoA) (r), EC 2.3.1.155, 2.3.1.16, 2.3.1.9
   Acetyl-CoA + Tetradecanoyl-CoA (n-C14:0CoA) ⇌ 3-Oxohexadecanoyl-CoA + CoA  (cytosol)
   Genes: PPNIJLAK_03076

25. 3-ketoacyl-CoA thiolase
   3-Oxohexadecanoyl-CoA + CoA → Acetyl-CoA + Tetradecanoyl-CoA (n-C14:0CoA)  (cytosol)
   Genes: PPNIJLAK_03076

26. Acetyl-CoA acyltransferase (hexadecanoyl-CoA), (r)
   3-Oxooctadecanoyl-CoA + CoA ⇌ Acetyl-CoA + Palmitoyl-CoA (n-C16:0CoA)  (cytosol)
   Genes: PPNIJLAK_03076

27. Acetyl-CoA carboxylase, EC 6.4.1.2
   Acetyl-CoA + ATP + Bicarbonate → ADP + H+ + Malonyl CoA + Phosphate  (cytosol)
   Genes: PPNIJLAK_00345 or PPNIJLAK_00353

28. Malonyl-CoA-ACP transacylase, EC 2.3.1.-, 2.3.1.0, 2.3.1.39, 2.3.1.85, 2.3.1.86
   Acyl carrier protein + Malonyl CoA ⇌ CoA + Malonyl-[acyl-carrier protein]  (cytosol)
   Genes: PPNIJLAK_03649 or PPNIJLAK_03651

29. Acetyl-CoA:oxalate CoA-transferase
   Acetyl-CoA + Oxalate ⇌ Acetate + Oxalyl-CoA  (cytosol)
   Genes: PPNIJLAK_03376

30. Acetyl-CoA C-acyltransferase (3-oxovaleryl-CoA)
   Acetyl-CoA + Propanoyl-CoA ⇌ 3-Ocopentanoyl-CoA + CoA  (cytosol)

31. 3-hydroxyacyl-CoA dehydrogenase (3-hydroxyacyl-CoA dehydrogenase (3-oxovaleryl-CoA))
   3-Ocopentanoyl-CoA + H+ + NADH ⇌ 3-Hydroxypentoyl-CoA + NAD+  (cytosol)
   Genes: PPNIJLAK_02123 or PPNIJLAK_02435 or PPNIJLAK_03077

32. 3-hydroxyacyl-CoA dehydratase (3-hydroxypentanoyl-CoA)
   3-Hydroxypentoyl-CoA ⇌ H2O + Pent-2-enoyl-CoA  (cytosol)
   Genes: PPNIJLAK_02434 or PPNIJLAK_03077

33. 3-hydroxyacyl-CoA dehydrogenase (3-oxohexadecanoyl-CoA), EC 1.1.1.211, 1.1.1.35
   3-Oxohexadecanoyl-CoA + H+ + NADH ⇌ (S)-3-Hydroxyhexadecanoyl-CoA + NAD+  (cytosol)
   Genes: PPNIJLAK_02123 or PPNIJLAK_03077

34. 3-hydroxyacyl-CoA dehydrogenase (3-oxohexadecanoyl-CoA), EC 1.1.1.211, 1.1.1.35
   (S)-3-Hydroxyhexadecanoyl-CoA + NAD+ → 3-Oxohexadecanoyl-CoA + H+ + NADH  (cytosol)
   Genes: PPNIJLAK_02435 or PPNIJLAK_03077

35. 3-hydroxyacyl-CoA dehydrogenase (3-oxotetradecanoyl-CoA), EC 1.1.1.211, 1.1.1.35
   3-Oxotetradecanoyl-CoA + H+ + NADH ⇌ (S)-3-Hydroxytetradecanoyl-CoA + NAD+  (cytosol)
   Genes: PPNIJLAK_02123 or PPNIJLAK_03077

36. 3-hydroxyacyl-CoA dehydrogenase (3-oxotetradecanoyl-CoA), EC 1.1.1.211, 1.1.1.35
   (S)-3-Hydroxytetradecanoyl-CoA + NAD+ → 3-Oxotetradecanoyl-CoA + H+ + NADH  (cytosol)
   Genes: PPNIJLAK_02435 or PPNIJLAK_03077

37. 3-hydroxyacyl-CoA dehydrogenase (3-oxodecanoyl-CoA), EC 1.1.1.211, 1.1.1.35
   3-Oxodecanoyl-CoA + H+ + NADH ⇌ (S)-3-Hydroxydecanoyl-CoA + NAD+  (cytosol)
   Genes: PPNIJLAK_02123 or PPNIJLAK_03077

38. 3-hydroxyacyl-CoA dehydratase (3-hydroxydecanoyl-CoA), EC 4.2.1.17, 4.2.1.74
   (S)-3-Hydroxydecanoyl-CoA ⇌ Trans-Dec-2-enoyl-CoA + H2O  (cytosol)
   Genes: PPNIJLAK_02434 or PPNIJLAK_03077

39. 3-hydroxyacyl-CoA dehydrogenase (3-oxodecanoyl-CoA), EC 1.1.1.211, 1.1.1.35
   (S)-3-Hydroxydecanoyl-CoA + NAD+ → 3-Oxodecanoyl-CoA + H+ + NADH  (cytosol)
   Genes: PPNIJLAK_02435 or PPNIJLAK_03077

40. 3-hydroxyacyl-CoA dehydrogenase (3-oxooctanoyl-CoA), EC 1.1.1.211, 1.1.1.35
   3-Oxooctanoyl-CoA + H+ + NADH ⇌ (S)-3-Hydroxyoctanoyl-CoA + NAD+  (cytosol)
   Genes: PPNIJLAK_02123 or PPNIJLAK_03077

41. 3-hydroxyacyl-CoA dehydratase (3-hydroxyoctanoyl-CoA), EC 4.2.1.17, 4.2.1.74
   (S)-3-Hydroxyoctanoyl-CoA ⇌ H2O + Trans-Oct-2-enoyl-CoA  (cytosol)
   Genes: PPNIJLAK_02434 or PPNIJLAK_03077

42. 3-hydroxyacyl-CoA dehydrogenase (3-oxooctanoyl-CoA), EC 1.1.1.211, 1.1.1.35
   (S)-3-Hydroxyoctanoyl-CoA + NAD+ → 3-Oxooctanoyl-CoA + H+ + NADH  (cytosol)
   Genes: PPNIJLAK_02435 or PPNIJLAK_03077

43. Acyl-CoA dehydrogenase (butanoyl-CoA), EC 1.3.3.6, 1.3.8.1, 1.3.8.7, 1.3.99.-, 1.3.99.3
   Butanoyl-CoA + FAD → Crotonoyl-CoA + FADH2  (cytosol)

44. 3-hydroxyacyl-CoA dehydrogenase (3-oxohexanoyl-CoA), EC 1.1.1.211, 1.1.1.35
   3-Oxohexanoyl-CoA + H+ + NADH ⇌ (S)-3-Hydroxyhexanoyl-CoA + NAD+  (cytosol)
   Genes: PPNIJLAK_02123 or PPNIJLAK_03077

45. 3-hydroxyacyl-CoA dehydratase (3-hydroxyhexanoyl-CoA), EC 4.2.1.17, 4.2.1.74
   (S)-3-Hydroxyhexanoyl-CoA ⇌ H2O + Trans-Hex-2-enoyl-CoA  (cytosol)
   Genes: PPNIJLAK_02434 or PPNIJLAK_03077

46. 3-hydroxyacyl-CoA dehydrogenase (3-oxohexanoyl-CoA), EC 1.1.1.211, 1.1.1.35
   (S)-3-Hydroxyhexanoyl-CoA + NAD+ → 3-Oxohexanoyl-CoA + H+ + NADH  (cytosol)
   Genes: PPNIJLAK_02435 or PPNIJLAK_03077

47. 3-hydroxyacyl-CoA dehydrogenase (acetoacetyl-CoA), EC 1.1.1.35
   (S)-3-Hydroxybutanoyl-CoA + NAD+ → Acetoacetyl-CoA + H+ + NADH  (cytosol)
   Genes: PPNIJLAK_02435 or PPNIJLAK_03077

48. 3-ketoacyl-CoA thiolase, EC 2.3.1.9
   Acetoacetyl-CoA + CoA → 2 Acetyl-CoA  (cytosol)
   Genes: PPNIJLAK_03076

49. 3-hydroxyacyl-CoA dehydrogenase (3-oxooctadecanoyl-CoA), peroxisomal, EC 1.1.1.35
   3-Oxooctadecanoyl-CoA + H+ + NADH ⇌ (S)-3-Hydroxyoctadecanoyl-CoA + NAD+  (cytosol)
   Genes: PPNIJLAK_02123 or PPNIJLAK_03077

50. 3-hydroxyacyl-CoA dehydrogenase (3-oxooctadecanoyl-CoA), EC 1.1.1.35
   (S)-3-Hydroxyoctadecanoyl-CoA + NAD+ → 3-Oxooctadecanoyl-CoA + H+ + NADH  (cytosol)
   Genes: PPNIJLAK_03077

Subsystem: Membrane Lipid Metabolism